Pyruvate metabolism in Saccharomyces cerevisiae
Subsystem of Lahtvee2016 - Automatically generated model for S. cerevisiae - etoh40_2 (BioModels MODEL1511100004), a genome-scale metabolic model of Saccharomyces cerevisiae. It holds 8 reactions.

- NAD(+) + ethanol <=> NADH + acetaldehyde in the cytosol. Alcohol dehydrogenase 1 (EC 1.1.1.1), no gene assigned.
- pyruvate => acetaldehyde + CO2 in the cytosol. Pyruvate decarboxylase isozyme 1 (EC 4.1.1.1), no gene assigned.
- NAD(+) + ethanol <=> NADH + acetaldehyde in the mitochondria. Alcohol dehydrogenase 3, mitochondrial (EC 1.1.1.1), no gene assigned.
- (R)-lactate + 2 ferricytochrome c => pyruvate + 2 ferrocytochrome c in the mitochondria. D-lactate dehydrogenase [cytochrome] 1, mitochondrial (EC 1.1.2.4), no gene assigned.
- NAD(+) + dihydrolipoamide => NADH + lipoamide in the mitochondria. Dihydrolipoyl dehydrogenase, mitochondrial (EC 1.8.1.4), no gene assigned.
- acetyl-CoA + 2-oxoglutarate + H2O => CoA + homocitrate in the mitochondria. Homocitrate synthase, cytosolic isozyme (EC 2.3.3.14), no gene assigned.
- acetyl-CoA + H2O => CoA + acetate in the cytosol. Acetyl-CoA hydrolase (EC 3.1.2.1), no gene assigned.
- ATP + CoA + acetate => AMP + acetyl-CoA + diphosphate in the cytosol. Acetyl-coenzyme A synthetase 1 (EC 6.2.1.1), no gene assigned.